Tryptophan metabolism in Klebsiella pneumoniae 500 1420
Subsystem of AGORA2 Klebsiella pneumoniae 500 1420, a genome-scale metabolic model of Klebsiella pneumoniae 500 1420, version 2.01. It holds 16 reactions and 30 genes.
Reactions are grouped by the subsystem they have in other AGORA2 strains.

- 5-hydroxy-L-tryptophan + H+ → CO2 + Serotonin in the cytoplasm. 5-Hydroxy-L-Tryptophan Decarboxy-Lyase (EC 4.1.1.28), encoded by J052_RS26065 or WP_004151857.1.
- 5-hydroxykynurenine + H+ → 5-Hydroxykynurenamine + CO2 in the cytoplasm. 5-Hydroxykynurenamine Decarboxy-Lyase (EC 4.1.1.28), encoded by J052_RS26065 or WP_004151857.1.
- 2 Acetyl-CoA ⇌ Acetoacetyl-CoA + CoA in the cytoplasm. Acetyl Coenzyme A C-Acetyltransferase (EC 2.3.1.9), encoded by J052_RS25570 or J052_RS12905 or J052_RS07335 or WP_004151639.1 or J052_RS04665 or J052_RS11045 or WP_002916052.1 or WP_004151558.1 or WP_002913358.1 or J052_RS12905 or J052_RS04665 or J052_RS11045 or WP_004151182.1 or WP_004151578.1 or J052_RS25570 or J052_RS14125 or WP_004152058.1 or J052_RS07335.
- chorismate + L-glutamine → anthranilate + L-glutamate + H+ + Pyruvate in the cytoplasm. anthranilate synthase (EC 4.1.3.27), encoded by J052_RS15205 and J052_RS15210.
- anthranilate + 5-Phospho-alpha-D-ribose 1-diphosphate → Diphosphate + N-(5-Phospho-D-ribosyl)anthranilate in the cytoplasm. anthranilate phosphoribosyltransferase (EC 2.4.2.18), encoded by J052_RS15210.
- N-(5-Phospho-D-ribosyl)anthranilate ⇌ 1-(2-Carboxyphenylamino)-1-deoxy-D-ribulose 5-phosphate in the cytoplasm. phosphoribosylanthranilate isomerase (EC 5.3.1.24), encoded by J052_RS15215.
- 1-(2-Carboxyphenylamino)-1-deoxy-D-ribulose 5-phosphate + H+ → C-(3-Indolyl)-glycerol 3-phosphate + CO2 + H2O in the cytoplasm. indole-3-glycerol-phosphate synthase (EC 4.1.1.48), encoded by J052_RS15215.
- C-(3-Indolyl)-glycerol 3-phosphate + L-serine → Glyceraldehyde 3-phosphate + H2O + L-tryptophan in the cytoplasm. tryptophan synthase (indoleglycerol phosphate) (EC 4.2.1.20), encoded by (J052_RS15225 and J052_RS15220) or J052_RS21020.
- C-(3-Indolyl)-glycerol 3-phosphate ⇌ Glyceraldehyde 3-phosphate + Indole in the cytoplasm. (1S,2R)-1-C-(indol-3-yl)glycerol 3-phosphate (EC 4.2.1.20), encoded by (J052_RS15220 and J052_RS15225) or J052_RS21020.
- Indole + L-serine → H2O + L-tryptophan in the cytoplasm. tryptophan synthase (indole) (EC 4.2.1.122, 4.2.1.20), encoded by (J052_RS15225 and J052_RS15220) or J052_RS21020.
- H+ + L-tryptophan → CO2 + Tryptamine in the cytoplasm. L-Tryptophan Decarboxy-Lyase (EC 4.1.1.28), encoded by J052_RS26065 or WP_004151857.1.
- chorismate + Ammonium → anthranilate + H2O + H+ + Pyruvate in the cytoplasm. anthranilate synthase 2 (EC 4.1.3.27), encoded by J052_RS15205 and J052_RS15210.
- 5-(beta-Formylethyl)-4,6-dihydroxypicolinate + H2O + NADP+ ⇌ 5-(beta-Carboxyethyl)-4,6-dihydroxypicolinate + 2 H+ + NADPH in the cytoplasm. 5-(2-Formylethyl)-4,6-dihydroxypicolinate: NADP+ Oxidoreductase, encoded by J052_RS01620 or WP_004884666.1 or WP_002913227.1 or J052_RS12480 or WP_002920570.1.
- 5-(beta-Formylethyl)-4,6-dihydroxypicolinate + H2O + NAD+ ⇌ 5-(beta-Carboxyethyl)-4,6-dihydroxypicolinate + 2 H+ + NADH in the cytoplasm. 5-(2-Formylethyl)-4,6-dihydroxypicolinate: NAD+ Oxidoreductase, encoded by WP_004884666.1 or WP_002913227.1 or J052_RS12480 or WP_002920570.1 or J052_RS01620.
- 2 3-hydroxyanthranilate + 4 O2 → Cinnavalininate + 2 Hydrogen peroxide + 4 H+ + 2 superoxide in the cytoplasm. Catalase (EC 1.11.1.6), encoded by J052_RS15340 or J052_RS12200.
- cis,cis-2-amino-3-(3-oxoprop-1-enyl)but-2-enedioate + H+ → 2-aminomuconate 6-semialdehyde(1-) + CO2 in the cytoplasm. Picolinic Acid Decarboxylase (EC 4.1.1.45), encoded by WP_002920331.1 or WP_002910719.1.

Genes: J052_RS26065, WP_004151857.1, J052_RS25570, J052_RS12905, J052_RS07335, WP_004151639.1, J052_RS04665, J052_RS11045, WP_002916052.1, WP_004151558.1, WP_002913358.1, WP_004151182.1, WP_004151578.1, J052_RS14125, WP_004152058.1, J052_RS15210, J052_RS15205, J052_RS01620, WP_004884666.1, WP_002913227.1, J052_RS12480, WP_002920570.1, J052_RS15340, J052_RS12200, J052_RS15215, WP_002920331.1, WP_002910719.1, J052_RS15225, J052_RS15220, J052_RS21020